Cardiolipin Biosynthesis CL(12:0/i-13:0/i-18:0/a-25:0) (SMP0193481)

Organism: Homo sapiens
Category: Metabolite Pathway / Metabolic

Reactions among these elements
1. Dihydroxyacetone phosphate + NADH => Glycerol 3-phosphate + NAD; catalysed by Glycerol-3-phosphate dehydrogenase [NAD(+)], cytoplasmic (GPD1)
2. Lauroyl-CoA + Glycerol 3-phosphate => Coenzyme A + LysoPA(12:0/0:0); catalysed by Glycerol-3-phosphate acyltransferase (GPAM), glycerol-3-phosphate acyltransferase

Proteins
Glycerol-3-phosphate dehydrogenase [NAD(+)], cytoplasmic (GPD1, P21695); 1-Acyl-sn-glycerol-3-phosphate acyltransferase epsilon (AGPAT5, Q9NUQ2); Phosphatidate cytidylyltransferase 2 (CDS2, O95674); CDP-diacylglycerol--glycerol-3-phosphate 3-phosphatidyltransferase, mitochondrial (PGS1, Q32NB8); Phosphatidylglycerophosphatase and protein-tyrosine phosphatase 1 (PTPMT1, Q8WUK0); Cardiolipin synthase (CRLS1, Q9UJA2); Glycerol-3-phosphate acyltransferase

Genes in the diagram
GPAM

Metabolites
CDP-DG(i-18:0/a-25:0); Coenzyme A; Cytidine monophosphate; Cytidine triphosphate; Dihydroxyacetone phosphate; Glycerol 3-phosphate; Hydrogen Ion; Isotridecanoyl-CoA; Lauroyl-CoA; LysoPA(12:0/0:0); NAD; NADH; PG(16:0/16:0); Phosphate; Pyrophosphate; Water

Description
Cardiolipin (CL) is an important component of the inner mitochondrial membrane where it constitutes about 20% of the total lipid composition. It is essential for the optimal function of numerous enzymes that are involved in mitochondrial energy metabolism (Wikipedia). Cardiolipin biosynthesis occurs mainly in the mitochondria, but there also exists an alternative synthesis route for CDP-diacylglycerol that takes place in the endoplasmic reticulum. This second route may supplement this pathway. All membrane-localized enzymes are coloured dark green in the image. First, dihydroxyacetone phosphate (or glycerone phosphate) from glycolysis is used by the cytosolic enzyme glycerol-3-phosphate dehydrogenase [NAD(+)] to synthesize sn-glycerol 3-phosphate. Second, the mitochondrial outer membrane enzyme glycerol-3-phosphate acyltransferase esterifies an acyl-group to the sn-1 position of sn-glycerol 3-phosphate to form 1-acyl-sn-glycerol 3-phosphate (lysophosphatidic acid or LPA). Third, the enzyme 1-acyl-sn-glycerol-3-phosphate acyltransferase converts LPA into phosphatidic acid (PA or 1,2-diacyl-sn-glycerol 3-phosphate) by esterifying an acyl-group to the sn-2 position of the glycerol backbone. PA is then transferred to the inner mitochondrial membrane to continue cardiolipin synthesis. Fourth, magnesium-dependent phosphatidate cytidylyltransferase catalyzes the conversion of PA into CDP-diacylglycerol. Fifth, CDP-diacylglycerol--glycerol-3-phosphate 3-phosphatidyltransferase synthesizes phosphatidylglycerophosphate (PGP). Sixth, phosphatidylglycerophosphatase and protein-tyrosine phosphatase dephosphorylates PGP to form phosphatidylglycerol (PG). Last, cardiolipin synthase catalyzes the synthesis of cardiolipin by transferring a phosphatidyl group from a second CDP-diacylglycerol to PG. It requires a divalent metal cation cofactor.

References
PMID 16678169, PMID 21173190, PMID 22409430, PMID 16460752, PMID 24549054, PMID 7772607, PMID 14702039, PMID 17974005